88431.0 (lanl/friendlyNets): Propanoate metabolism
Organism: Dorea longicatena
8 reactions and 18 genes.
The model file names no subsystems; reactions are grouped by the subsystem or pathway that their identifiers have in BiGG, VMH, KEGG or MetaCyc, so a group may be only a fragment of its pathway.

1. (S)-methylmalonyl-CoA carboxy-lyase (propanoyl-CoA-forming) (rxn00672_c0), EC 4.1.1.41, 4.1.1.94, 7.2.4.3
   H+ + D-methylmalonyl-CoA → CO2 + Propionyl-CoA  (cytosol)
   Genes: NQ508_RS08055 or WP_117597378.1 or WP_118309992.1

2. propanoyl-CoA:formate C-propanoyltransferase (rxn04794_c0), EC 2.3.1.-, 2.3.1.54
   CoA + 2-Oxobutyrate ⇌ Formate + Propionyl-CoA  (cytosol)
   Genes: WP_215720165.1 or WP_028086287.1 or WP_117597152.1

3. propanoyl-CoA:phosphate propanoyltransferase (rxn00670_c0), EC 2.3.1.-, 2.3.1.222, 2.3.1.8
   Phosphate + Propionyl-CoA ⇌ Propionyl phosphate + CoA  (cytosol)
   Genes: WP_117597615.1 or WP_028086205.1

4. glycerone-phosphate phosphate-lyase (methylglyoxal-forming) (rxn00748_c0), EC 4.2.3.3
   Glycerone-phosphate → 2-Oxopropanal + Phosphate  (cytosol)
   Genes: mgsA or NQ508_RS08100

5. aldose reductase (methylglyoxal) (rxn01832_c0), EC 1.1.1.-
   NADPH + H+ + 2-Oxopropanal ⇌ Acetol + NADP  (cytosol)
   Genes: WP_253584156.1

6. Propane-1,2-diol:NAD+ oxidoreductase (rxn01615_c0), EC 1.1.1.77
   1,2-Propanediol + NAD ⇌ L-Lactaldehyde + NADH + H+  (cytosol)
   Genes: WP_117597018.1

7. Propane-1,3-diol:NAD+ 1-oxidoreductase (rxn01710_c0), EC 1.1.1.1, 1.1.1.202
   Propanal + NADH + H+ ⇌ Optal + NAD  (cytosol)
   Genes: WP_253584258.1 or WP_253583573.1 or WP_117597622.1 or WP_117597696.1 or WP_055303105.1

8. Acetoacetyl-CoA:acetate CoA-transferase (rxn00990_c0), EC 2.8.3.-, 2.8.3.8
   Acetate + Acetoacetyl-CoA ⇌ Acetyl-CoA + Acetoacetate  (cytosol)
   Genes: WP_118225532.1